iJO1366_Shen2013 (zakandrewking/hindsight): Exchange and demand reactions
Organism: Escherichia coli str. K-12 substr. MG1655
1 reaction.

Boundary reactions, cytosol, leaves the system: 1-propanol.